A KEGG organism pathway
Organism: Ralstonia pickettii 12J (Prokaryotes > Bacteria > Betaproteobacteria > Ralstonia)
Projected from a reference pathway through KEGG orthologs, so not all of it need apply to this organism.

## Genes
  Rpic_3661: 5-formyltetrahydrofolate cyclo-ligase [K01934; EC 6.3.3.2]
  Rpic_0817: Dihydrofolate reductase [K00287; EC 1.5.1.3]
  Rpic_0678: Glycine hydroxymethyltransferase [K00600; EC 2.1.2.1]
  Rpic_0818: Thymidylate synthase [K00560; EC 2.1.1.45]
  Rpic_0147: methionine synthase [K00548; EC 2.1.1.13]
  Rpic_0149: homocysteine S-methyltransferase [K00548; EC 2.1.1.13]

This pathway is Folate transport and metabolism - Ralstonia pickettii 12J.
KEGG pathway rpi04981
Class: Organismal Systems > Digestive system
